# Cardiolipin Biosynthesis CL(22:6(4Z,7Z,10Z,13Z,16Z,19Z)/18:2(9Z,12Z)/18:0/22:5(7Z,10Z,13Z,16Z,19Z)) (SMP0243647)

Organism: Homo sapiens
Category: Metabolite Pathway / Metabolic

## Summary
Cardiolipin (CL) is an important component of the inner mitochondrial membrane where it constitutes about 20% of the total lipid composition. It is essential for the optimal function of numerous enzymes that are involved in mitochondrial energy metabolism (Wikipedia). Cardiolipin biosynthesis occurs mainly in the mitochondria, but there also exists an alternative synthesis route for CDP-diacylglycerol that takes place in the endoplasmic reticulum. This second route may supplement this pathway. All membrane-localized enzymes are coloured dark green in the image. First, dihydroxyacetone phosphate (or glycerone phosphate) from glycolysis is used by the cytosolic enzyme glycerol-3-phosphate dehydrogenase [NAD(+)] to synthesize sn-glycerol 3-phosphate. Second, the mitochondrial outer membrane enzyme glycerol-3-phosphate acyltransferase esterifies an acyl-group to the sn-1 position of sn-glycerol 3-phosphate to form 1-acyl-sn-glycerol 3-phosphate (lysophosphatidic acid or LPA). Third, the enzyme 1-acyl-sn-glycerol-3-phosphate acyltransferase converts LPA into phosphatidic acid (PA or 1,2-diacyl-sn-glycerol 3-phosphate) by esterifying an acyl-group to the sn-2 position of the glycerol backbone. PA is then transferred to the inner mitochondrial membrane to continue cardiolipin synthesis. Fourth, magnesium-dependent phosphatidate cytidylyltransferase catalyzes the conversion of PA into CDP-diacylglycerol. Fifth, CDP-diacylglycerol--glycerol-3-phosphate 3-phosphatidyltransferase synthesizes phosphatidylglycerophosphate (PGP). Sixth, phosphatidylglycerophosphatase and protein-tyrosine phosphatase dephosphorylates PGP to form phosphatidylglycerol (PG). Last, cardiolipin synthase catalyzes the synthesis of cardiolipin by transferring a phosphatidyl group from a second CDP-diacylglycerol to PG. It requires a divalent metal cation cofactor.

## Proteins
Glycerol-3-phosphate dehydrogenase [NAD(+)], cytoplasmic (GPD1, P21695); 1-Acyl-sn-glycerol-3-phosphate acyltransferase epsilon (AGPAT5, Q9NUQ2); Phosphatidate cytidylyltransferase 2 (CDS2, O95674); CDP-diacylglycerol--glycerol-3-phosphate 3-phosphatidyltransferase, mitochondrial (PGS1, Q32NB8); Phosphatidylglycerophosphatase and protein-tyrosine phosphatase 1 (PTPMT1, Q8WUK0); Cardiolipin synthase (CRLS1, Q9UJA2); Glycerol-3-phosphate acyltransferase

## Genes in the diagram
GPAM

## Metabolites
CDP-DG(18:0/22:5(7Z,10Z,13Z,16Z,19Z)); CDP-DG(22:6(4Z,7Z,10Z,13Z,16Z,19Z)/18:2(9Z,12Z)); Coenzyme A; Cytidine monophosphate; Cytidine triphosphate; Dihydroxyacetone phosphate; Docosahexaenoyl-CoA; Glycerol 3-phosphate; Hydrogen Ion; Linoleoyl-CoA; LysoPA(22:6(4Z,7Z,10Z,13Z,16Z,19Z)/0:0); NAD; NADH; PA(22:6(4Z,7Z,10Z,13Z,16Z,19Z)/18:2(9Z,12Z)); PG(16:0/16:0); PGP(22:6(4Z,7Z,10Z,13Z,16Z,19Z)/18:2(9Z,12Z)); Phosphate; Pyrophosphate; Water

## Reactions among these elements
1. Dihydroxyacetone phosphate + NADH => Glycerol 3-phosphate + NAD; catalysed by Glycerol-3-phosphate dehydrogenase [NAD(+)], cytoplasmic (GPD1)
2. Docosahexaenoyl-CoA + Glycerol 3-phosphate => Coenzyme A + LysoPA(22:6(4Z,7Z,10Z,13Z,16Z,19Z)/0:0); catalysed by Glycerol-3-phosphate acyltransferase (GPAM)
3. LysoPA(22:6(4Z,7Z,10Z,13Z,16Z,19Z)/0:0) + Linoleoyl-CoA => PA(22:6(4Z,7Z,10Z,13Z,16Z,19Z)/18:2(9Z,12Z)) + Coenzyme A; catalysed by 1-Acyl-sn-glycerol-3-phosphate acyltransferase epsilon (AGPAT5)
4. Cytidine triphosphate + PA(22:6(4Z,7Z,10Z,13Z,16Z,19Z)/18:2(9Z,12Z)) => Pyrophosphate + CDP-DG(22:6(4Z,7Z,10Z,13Z,16Z,19Z)/18:2(9Z,12Z)); catalysed by Phosphatidate cytidylyltransferase 2 (CDS2)
5. CDP-DG(22:6(4Z,7Z,10Z,13Z,16Z,19Z)/18:2(9Z,12Z)) + Glycerol 3-phosphate => PGP(22:6(4Z,7Z,10Z,13Z,16Z,19Z)/18:2(9Z,12Z)) + Cytidine monophosphate; catalysed by CDP-diacylglycerol--glycerol-3-phosphate 3-phosphatidyltransferase, mitochondrial (PGS1)

## References
PMID 16678169, PMID 21173190, PMID 22409430, PMID 18238778, PMID 16460752, PMID 24549054, PMID 7772607, PMID 14702039, PMID 17974005